Biosynthesis of type II polyketide products in Salmonella heidelberg (strain SL476)
Subsystem of Path2Models BMID000000141208, a genome-scale metabolic model of Salmonella heidelberg (strain SL476). It holds 1 reaction and 1 gene.
The model assigns no subsystems; reactions are grouped by the KEGG pathway of their KEGG reaction, so a group may be only a fragment of its pathway. Arrows are two-way because the pipeline did not curate directions.

1. FMNH2:NAD+ oxidoreductase (MNXR55427_i), EC 1.5.1.-, 1.5.1.29, 1.5.1.39, 1.5.1.41, 1.5.1.42
   2 H(+) + NADH(2-) + flavin mononucleotide ⇌ FMNH2 + NAD(+)  (intracellular)
   Genes: SeHA_C4306
   KEGG R05705